Citrate cycle (TCA cycle) in Escherichia coli (strain ATCC 55124 / KO11)
Subsystem of Path2Models BMID000000142487, a genome-scale metabolic model of Escherichia coli (strain ATCC 55124 / KO11). It holds 26 reactions and 69 genes.
The model assigns no subsystems; reactions are grouped by the KEGG pathway of their KEGG reaction, so a group may be only a fragment of its pathway. Arrows are two-way because the pipeline did not curate directions.

1. oxalosuccinate carboxy-lyase (2-oxoglutarate-forming) (MNXR5404_i), EC 1.1.1.41, 1.1.1.42, 4.1.1.-
   H(+) + oxalatosuccinate(3-) <=> CO(2) + 2-oxoglutarate  (intracellular)
   Genes: KO11_17040 or MetaCyc_GI1Q_2746_MONOMER
   KEGG R00268

2. R00621 (MNXR59171_i), EC 1.2.4.2
   2 H(+) + 2-oxoglutarate + Thiamine diphosphate <=> CO(2) + 3-Carboxy-1-hydroxypropyl-ThPP  (intracellular)
   Genes: KO11_20125 or KO11_00555 or KO11_20120
   KEGG R00621

3. R03316 (MNXR59473_i), EC 1.2.4.2
   [Dihydrolipoyllysine-residue succinyltransferase] S-succinyldihydrolipoyllysine + Thiamine diphosphate <=> 3-Carboxy-1-hydroxypropyl-ThPP + Enzyme N6-(lipoyl)lysine  (intracellular)
   Genes: KO11_20125 or KO11_00555 or KO11_20120
   KEGG R03316

4. R03270 (MNXR59470_i), EC 1.2.4.1
   H(+) + [Dihydrolipoyllysine-residue acetyltransferase] S-acetyldihydrolipoyllysine + Thiamine diphosphate <=> 2-Hydroxyethyl-ThPP + Enzyme N6-(lipoyl)lysine  (intracellular)
   Genes: KO11_00545 or KO11_00550 or KO11_00555
   KEGG R03270

5. pyruvate:thiamin diphosphate acetaldehydetransferase (decarboxylating) (MNXR59103_i), EC 1.2.4.1, 2.2.1.6, 4.1.1.1
   H(+) + H(+) + pyruvate + Thiamine diphosphate <=> CO(2) + 2-Hydroxyethyl-ThPP  (intracellular)
   Genes: KO11_00545 or KO11_00375 or KO11_00380 or KO11_03380 or KO11_03385 or KO11_03850 or KO11_03855 or KO11_00550 or KO11_00555
   KEGG R00014

6. ATP:oxaloacetate carboxy-lyase (transphosphorylating;phosphoenolpyruvate-forming) (MNXR4383_i), EC 4.1.1.49
   CO(2) + ADP + phosphoenolpyruvate <=> ATP + oxaloacetate  (intracellular)
   Genes: KO11_05785 or KO11_02550 or MetaCyc_GI1Q_344_MONOMER
   KEGG R00341

7. acetyl-CoA:oxaloacetate C-acetyltransferase (thioester-hydrolysing) (MNXR1298_i), EC 2.3.3.1, 2.3.3.3, 4.1.3.7
   H2O + acetyl-CoA(4-) + oxaloacetate <=> H(+) + CoA + citrate  (intracellular)
   Genes: KO11_20150 or KO11_20580 or KO11_20585 or KO11_20590 or MetaCyc_GI1Q_3216_MONOMER
   KEGG R00351

8. citrate hydro-lyase (cis-aconitate-forming) (MNXR443_i), EC 4.2.1.3, 4.2.1.4
   H2O + cis-aconitate(3-) <=> citrate  (intracellular)
   Genes: KO11_00565 or KO11_16440 or KO11_19925 or MetaCyc_GI1Q_2621_MONOMER or MetaCyc_GI1Q_3873_MONOMER
   KEGG R01325

9. acetyl-CoA:oxaloacetate C-acetyltransferase [(pro-S)-carboxymethyl-forming, ADP-phosphorylating] (MNXR389_i), EC 2.3.3.8, 4.1.3.6
   CoA + citrate + ATP <=> acetyl-CoA(4-) + oxaloacetate + ADP + phosphate  (intracellular)
   Genes: KO11_20150 or KO11_20580 or KO11_20585 or KO11_20590 or MetaCyc_GI1Q_3394_MONOMER
   KEGG R00352

10. acetyl-CoA:enzyme N6-(dihydrolipoyl)lysine S-acetyltransferase (MNXR15075_i), EC 2.3.1.12
   dihydrolipoylprotein + acetyl-CoA(4-) <=> CoA + [Dihydrolipoyllysine-residue acetyltransferase] S-acetyldihydrolipoyllysine  (intracellular)
   Genes: KO11_00550 or KO11_00545 or KO11_00555
   KEGG R02569

11. pyruvate:ferredoxin 2-oxidoreductase (CoA-acetylating) (MNXR56605_i), EC 1.2.7.-, 1.2.7.1
   H(+) + CO(2) + reduced ferredoxin + acetyl-CoA(4-) <=> CoA + oxidized ferredoxin + pyruvate  (intracellular)
   Genes: KO11_00545 or KO11_00550 or KO11_00555 or KO11_02575 or KO11_07115 or KO11_18240 or KO11_18280 or KO11_18320 or KO11_18360 or KO11_18400 or KO11_18440 or KO11_18480 or KO11_18520 or KO11_18560 or KO11_18600 or KO11_18640 or KO11_18680 or KO11_18720 or KO11_18760 or KO11_18800 or KO11_18840 or KO11_18880 or KO11_18920 or KO11_18960 or KO11_19000 or KO11_19655 or KO11_15725 or MetaCyc_GI1Q_2480_MONOMER
   KEGG R01196

12. 2-oxoglutarate:ferredoxin oxidoreductase (decarboxylating) (MNXR3972_i), EC 1.2.7.3
   2 H(+) + CO(2) + 2 reduced ferredoxin + succinyl-CoA(5-) <=> CoA + 2 oxidized ferredoxin + 2-oxoglutarate  (intracellular)
   Genes: KO11_00555 or KO11_20120 or KO11_20125
   KEGG R01197

13. Isocitrate:NAD+ oxidoreductase (decarboxylating) (MNXR31728_i), EC 1.1.1.286, 1.1.1.41
   NAD(+) + isocitrate(3-) <=> NADH(2-) + CO(2) + 2-oxoglutarate  (intracellular)
   Genes: KO11_17040
   KEGG R00709

14. GTP:oxaloacetate carboxy-lyase (adding GTP;phosphoenolpyruvate-forming) (MNXR55831_i), EC 4.1.1.32
   H(+) + oxaloacetate + GTP <=> CO(2) + GDP(2-) + phosphoenolpyruvate  (intracellular)
   Genes: KO11_02550 or KO11_05785
   KEGG R00431

15. ITP:oxaloacetate carboxy-lyase (adding ITP; phosphoenolpyruvate-forming) (MNXR57656_i), EC 4.1.1.32, 4.1.1.49
   H(+) + CO(2) + phosphoenolpyruvate + IDP <=> ITP(3-) + oxaloacetate  (intracellular)
   Genes: KO11_02550 or KO11_05785
   KEGG R00726

16. Succinate:CoA ligase (IDP-forming) (MNXR59181_i), EC 6.2.1.4
   H(+) + phosphate + IDP + succinyl-CoA(5-) <=> CoA + succinate(2-) + ITP(3-)  (intracellular)
   Genes: KO11_20110 or KO11_20115
   KEGG R00727

17. Succinate:CoA ligase (ADP-forming) (MNXR4958_i), EC 6.2.1.4, 6.2.1.5
   ADP + phosphate + succinyl-CoA(5-) <=> CoA + succinate(2-) + ATP  (intracellular)
   Genes: KO11_20110 or KO11_20115
   KEGG R00405

18. Succinate:CoA ligase (GDP-forming) (MNXR55927_i), EC 6.2.1.4
   H(+) + CoA + succinate(2-) + GTP <=> GDP(2-) + phosphate + succinyl-CoA(5-)  (intracellular)
   Genes: KO11_20110 or KO11_20115
   KEGG R00432

19. succinyl-CoA:enzyme N6-(dihydrolipoyl)lysine S-succinyltransferase (MNXR15076_i), EC 2.3.1.61
   dihydrolipoylprotein + succinyl-CoA(5-) <=> CoA + [Dihydrolipoyllysine-residue succinyltransferase] S-succinyldihydrolipoyllysine  (intracellular)
   Genes: KO11_20120 or KO11_00555 or KO11_20125
   KEGG R02570

20. Succinate:ubiquinone oxidoreductase (MNXR35686_i), EC 1.3.5.1
   succinate(2-) + Ubiquinone <=> Ubiquinol + fumarate(2-)  (intracellular)
   Genes: KO11_01555 or KO11_01560 or KO11_01565 or KO11_01570 or KO11_20130 or KO11_20135 or KO11_20140 or KO11_20145
   KEGG R02164

21. (S)-malate hydro-lyase (fumarate-forming) (MNXR2338_i), EC 4.2.1.2
   H2O + fumarate(2-) <=> (S)-malate  (intracellular)
   Genes: KO11_01725 or KO11_14690 or KO11_14695 or MetaCyc_GI1Q_2210_MONOMER
   KEGG R01082

22. (S)-malate:NAD+ oxidoreductase (MNXR3464_i), EC 1.1.1.299, 1.1.1.37, 1.1.1.38
   H(+) + NADH(2-) + oxaloacetate <=> NAD(+) + (S)-malate  (intracellular)
   Genes: KO11_06520 or MetaCyc_GI1Q_1578_MONOMER
   KEGG R00342

23. enzyme N6-(dihydrolipoyl)lysine:NAD+ oxidoreductase (MNXR60456_i), EC 1.8.1.4
   H(+) + NADH(2-) + Enzyme N6-(lipoyl)lysine <=> dihydrolipoylprotein + NAD(+)  (intracellular)
   Genes: KO11_00555 or KO11_20120 or KO11_20125 or KO11_00545 or KO11_00550
   KEGG R07618

24. Pyruvate:carbon-dioxide ligase (ADP-forming) (MNXR4112_i), EC 6.4.1.1
   pyruvate + ATP + bicarbonate <=> H(+) + oxaloacetate + ADP + phosphate  (intracellular)
   Genes: MetaCyc_GI1Q_478_MONOMER
   KEGG R00344

25. Isocitrate:NADP+ oxidoreductase (MNXR35657_i), EC 1.1.1.42
   H(+) + oxalatosuccinate(3-) + NADPH <=> NADP(+) + isocitrate(3-)  (intracellular)
   Genes: KO11_17040
   KEGG R01899

26. isocitrate hydro-lyase (cis-aconitate-forming) (MNXR30609_i), EC 4.2.1.3
   H2O + cis-aconitate(3-) <=> isocitrate(3-)  (intracellular)
   Genes: KO11_00565 or KO11_16440 or KO11_19925
   KEGG R01900